Nitrogen metabolism in an organism or community that the file does not name
Subsystem of SRR9275304.asm1 (Gibbons-Lab/2021_microbiome_course_data), a genome-scale metabolic model of an organism or community that the file does not name. It holds 6 reactions and 3 genes.
The model file names no subsystems; reactions are grouped by the subsystem or pathway that their identifiers have in BiGG, VMH, KEGG or MetaCyc, so a group may be only a fragment of its pathway.

1. Allantoinase, EC 3.5.2.5
   Allantoin + H2O => Allantoate + H+  (cytosol)

2. Carboxylic acid dissociation
   CO2 + H2O <=> Carbonic acid  (cytosol)
   Genes: k141_1_8

3. Nitrite Reductase (Ubiquinole-8, periplasm)
   2 H+ [periplasm] + Nitrite [periplasm] + 3 Ubiquinol-8 [cytosol] => 2 H2O [periplasm] + Ammonium [periplasm] + 3 Ubiquinone-8 [cytosol]

4. Ureidoglycolate hydrolase, EC 3.5.1.116, 3.5.3.19
   H2O + 2 H+ + (-)-Ureidoglycolate => CO2 + Glyoxylate + 2 Ammonium  (cytosol)

5. Glutamate dehydrogenase (NAD), EC 1.4.1.2, 1.4.1.3, 1.4.1.4
   L-Glutamate + H2O + NAD+ <=> 2-Oxoglutarate + 2 H+ + NADH + Ammonia  (cytosol)
   Genes: k141_1_22

6. L-glutamate ferredoxin oxidoreductase, EC 1.4.7.1
   2-Oxoglutarate + 2 Reduced ferredoxin + L-Glutamine + 2 H+ => 2 Oxidized ferredoxin + 2 L-Glutamate  (cytosol)
   Genes: k141_39_105